Nitrogen metabolism in Leptospira interrogans serogroup Icterohaemorrhagiae serovar copenhageni (strain Fiocruz L1-130)
Subsystem of Path2Models BMID000000140361, a genome-scale metabolic model of Leptospira interrogans serogroup Icterohaemorrhagiae serovar copenhageni (strain Fiocruz L1-130). It holds 8 reactions and 11 genes.
The model assigns no subsystems; reactions are grouped by the KEGG pathway of their KEGG reaction, so a group may be only a fragment of its pathway. Arrows are two-way because the pipeline did not curate directions.

- H(+) + L-glutamine zwitterion + ADP + phosphate <=> NH4(+) + ATP + L-glutamate in the intracellular. L-Glutamate:ammonia ligase (ADP-forming) (EC 6.3.1.2), encoded by glnA [LIC12407] or MetaCyc_GHQI_2400_MONOMER.
- H(+) + 2-oxoglutarate + L-glutamine zwitterion + NADPH <=> NADP(+) + 2 L-glutamate in the intracellular. L-Glutamate:NADP+ oxidoreductase (transaminating) (EC 1.4.1.13), encoded by gltB [LIC12694] or LIC_RS09130 [LIC11790] or MetaCyc_GHQI_3703_MONOMER or MetaCyc_GHQI_2686_MONOMER.
- H(+) + NADH(2-) + 2-oxoglutarate + L-glutamine zwitterion <=> NAD(+) + 2 L-glutamate in the intracellular. L-glutamate:NAD+ oxidoreductase (transaminating) (EC 1.4.1.14), encoded by gltB [LIC12694] or LIC_RS09130 [LIC11790] or MetaCyc_GHQI_3703_MONOMER.
- 2 H(+) + 2 reduced ferredoxin + 2-oxoglutarate + L-glutamine zwitterion <=> 2 oxidized ferredoxin + 2 L-glutamate in the intracellular. L-glutamate:ferredoxin oxidoreductase (transaminating) (EC 1.4.7.1), encoded by LIC_RS19120 [LIC20220] or MetaCyc_GHQI_3703_MONOMER.
- H2O + NAD(+) + L-glutamate <=> H(+) + NADH(2-) + NH4(+) + 2-oxoglutarate in the intracellular. L-glutamate:NAD+ oxidoreductase (deaminating) (EC 1.4.1.2, 1.4.1.3, 1.4.1.4), encoded by LIC_RS09130 [LIC11790] or gltB [LIC12694].
- H2O + NADP(+) + L-glutamate <=> H(+) + NH4(+) + 2-oxoglutarate + NADPH in the intracellular. L-Glutamate:NADP+ oxidoreductase (deaminating) (EC 1.4.1.13, 1.4.1.2, 1.4.1.3, 1.4.1.4), encoded by LIC_RS09130 [LIC11790] or gltB [LIC12694] or MetaCyc_GHQI_3703_MONOMER or MetaCyc_GHQI_2686_MONOMER.
- H(+) + nitrite + H2O + flavin mononucleotide + acetaldehyde <=> FMNH2 + nitroethane + dioxygen in the intracellular. ethylnitronate:oxygen 2-oxidoreductase (nitrite-forming) (EC 1.13.12.16), encoded by LIC_RS06605 [LIC11285].
- H(+) + bicarbonate <=> CO(2) + H2O in the intracellular. carbonate hydro-lyase (carbon-dioxide-forming) (EC 1.6.5.4, 4.2.1.1), encoded by LIC_RS15395 [LIC12992] or MetaCyc_GHQI_2077_MONOMER or MetaCyc_GHQI_3209_MONOMER.

Genes: gltB, LIC_RS09130, MetaCyc_GHQI_3703_MONOMER, MetaCyc_GHQI_2686_MONOMER, glnA, MetaCyc_GHQI_2400_MONOMER, LIC_RS19120, LIC_RS06605, LIC_RS15395, MetaCyc_GHQI_2077_MONOMER, MetaCyc_GHQI_3209_MONOMER